ModelinRefCondition_g1p (SystemsBioinformatics/cbmpy): Oxidative Phosphorylation
Organism: an organism or community that the file does not name
16 reactions.
The model file names no subsystems; reactions are grouped by the subsystem or pathway that their identifiers have in BiGG, VMH, KEGG or MetaCyc, so a group may be only a fragment of its pathway.

1. ATP synthase (four protons for one ATP) (periplasm) (ATPS4rpp), EC 3.6.3.14
   3 ADP [cytosol] + 3 Phosphate [cytosol] + 14 H+ [periplasm] => 3 ATP [cytosol] + 11 H+ [cytosol] + 3 H2O [cytosol]

2. NAD(P)H dehydrogenase (plastoquinone-8 & 3 protons) (tilacoide) (NDH1_1u)
   4 H+ [cytosol] + NADPH [cytosol] + Plastoquinone [thylakoid lumen] => NADP+ [cytosol] + 3 H+ [thylakoid lumen] + Plastoquinol [thylakoid lumen]

3. NAD transhydrogenase (NADTRHD), EC 1.6.1.1, 1.6.1.2, 1.6.1.3
   NAD+ + NADPH => NADH + NADP+  (cytosol)

4. thioredoxin reductase (NADPH) (TRDR), EC 1.6.4.5, 1.8.1.9
   H+ + NADPH + Oxidized thioredoxin => NADP+ + Reduced thioredoxin  (cytosol)

5. NAD(P)H dehydrogenase (plastoquinone-8 & 3 protons) (tilacoide) (NDH1_2u)
   4 H+ [cytosol] + NADH [cytosol] + Plastoquinone [thylakoid lumen] => NAD+ [cytosol] + 3 H+ [thylakoid lumen] + Plastoquinol [thylakoid lumen]

6. Succinate dehyrdogenase (SUCD4)
   Ubiquinone-8 [cytosol] + FADH2 [extracellular space] <=> Ubiquinol-8 [cytosol] + FAD [cytosol]

7. ATP synthetase(u) (ATPSu)
   3 ADP [cytosol] + 3 Phosphate [cytosol] + 14 H+ [thylakoid lumen] => 3 ATP [cytosol] + 11 H+ [cytosol] + 3 H2O [cytosol]

8. NADH dehydrogenase 2 (plastoquinone-8) (tilacoide) (NDH2_syn)
   H+ [cytosol] + NADH [cytosol] + Plastoquinone [thylakoid lumen] => NAD+ [cytosol] + Plastoquinol [thylakoid lumen]

9. NADH dehydrogenase (ubiquinone-8 ) (NADH5)
   H+ + NADH + Ubiquinone-8 => NAD+ + Ubiquinol-8  (cytosol)

10. NAD(P)H dehydrogenase (plastoquinone-8 & 3 protons) (periplasm) (NDH1_1p)
   4 H+ [cytosol] + NADPH [cytosol] + Plastoquinone [periplasm] => NADP+ [cytosol] + 3 H+ [periplasm] + Plastoquinol [periplasm]

11. cytochrome b6/f complex periplasm (CBFC2pp)
   2 H+ [cytosol] + Plastoquinol [periplasm] + 2 Ferricytochrome c6 [periplasm] => 4 H+ [periplasm] + Plastoquinone [periplasm] + 2 Ferrocytochrome c6 [periplasm]

12. cytochrome c oxidase, synechocystis (2 protons) (CYO1bpp_syn)
   4 H+ [cytosol] + 2 Ferrocytochrome c6 [periplasm] + 0.5 O2 [periplasm] => 2 H+ [periplasm] + 2 Ferricytochrome c6 [periplasm] + H2O [periplasm]

13. NAD(P)H dehydrogenase (plastoquinone-8 & 3 protons) (periplasm) (NDH1_2p)
   4 H+ [cytosol] + NADH [cytosol] + Plastoquinone [periplasm] => NAD+ [cytosol] + 3 H+ [periplasm] + Plastoquinol [periplasm]

14. cytochrome oxidase bd (plastocianine-8_ 2 protons) (periplasm) (CYTBDpp)
   Plastoquinol + 0.5 O2 => Plastoquinone + H2O  (periplasm)

15. cytochrome b6/f complex periplasm (CBFCpp)
   2 H+ [cytosol] + 2 Plastocyanin(Cu2+) [periplasm] + Plastoquinol [periplasm] => 4 H+ [periplasm] + 2 Plastocyanin(Cu+) [periplasm] + Plastoquinone [periplasm]

16. cytochrome c oxidase, synechocystis (2 protons periplasm) (CYO1b2pp_syn)
   4 H+ [cytosol] + 2 Plastocyanin(Cu+) [periplasm] + 0.5 O2 [periplasm] => 2 H+ [periplasm] + 2 Plastocyanin(Cu2+) [periplasm] + H2O [periplasm]